D-fructuronate degradation in an organism or community that the file does not name
Subsystem of output_pathwaytools_IAI1 (PaulineGHG/aucomana), a genome-scale metabolic model of an organism or community that the file does not name. It holds 4 reactions and 4 genes.

1. mannonate hydrolase
   D-mannonate → 2-dehydro-3-deoxy-D-gluconate + H2O  (cytosol)
   Genes: ECIAI1_4538

2. ketodeoxygluconokinase
   2-dehydro-3-deoxy-D-gluconate + ATP → H+ + 2-dehydro-3-deoxy-D-gluconate 6-phosphate + ADP  (cytosol)
   Genes: ECIAI1_3677

3. multifunctional 2-keto-3-deoxygluconate 6-phosphate aldolase and 2-keto-4-hydroxyglutarate aldolase and oxaloacetate decarboxylase
   2-dehydro-3-deoxy-D-gluconate 6-phosphate → pyruvate + D-glyceraldehyde 3-phosphate  (cytosol)
   Genes: ECIAI1_1923

4. D-mannonate oxidoreductase, NAD-binding
   D-mannonate + NAD+ ⇌ D-fructuronate + NADH + H+  (cytosol)
   Genes: ECIAI1_4539